# Pentose and glucuronate interconversions - Microcystis sp. BLCC-F210
KEGG pathway mibl00040
Organism: Microcystis sp. BLCC-F210 (Prokaryotes > Bacteria > Cyanobacteriota > Microcystis)
Projected from a reference pathway through KEGG orthologs, so not all of it need apply to this organism.
Only part of this genome's gene assignments is listed here.
Class: Metabolism > Carbohydrate metabolism

Reactions:
  D-Ribulose 5-phosphate <=> D-Xylulose 5-phosphate (R01529, EC 5.1.3.1). Catalysed by ribulose-phosphate 3-epimerase: rpe (ACE3JL_03020).
